Cardiolipin Biosynthesis CL(i-15:0/18:2(9Z,11Z)/22:0/23:0) (SMP0242408, PW244160)

Organism: Homo sapiens
Category: Metabolite Pathway / Metabolic

Description:
Cardiolipin (CL) is an important component of the inner mitochondrial membrane where it constitutes about 20% of the total lipid composition. It is essential for the optimal function of numerous enzymes that are involved in mitochondrial energy metabolism (Wikipedia). Cardiolipin biosynthesis occurs mainly in the mitochondria, but there also exists an alternative synthesis route for CDP-diacylglycerol that takes place in the endoplasmic reticulum. This second route may supplement this pathway. All membrane-localized enzymes are coloured dark green in the image. First, dihydroxyacetone phosphate (or glycerone phosphate) from glycolysis is used by the cytosolic enzyme glycerol-3-phosphate dehydrogenase [NAD(+)] to synthesize sn-glycerol 3-phosphate. Second, the mitochondrial outer membrane enzyme glycerol-3-phosphate acyltransferase esterifies an acyl-group to the sn-1 position of sn-glycerol 3-phosphate to form 1-acyl-sn-glycerol 3-phosphate (lysophosphatidic acid or LPA). Third, the enzyme 1-acyl-sn-glycerol-3-phosphate acyltransferase converts LPA into phosphatidic acid (PA or 1,2-diacyl-sn-glycerol 3-phosphate) by esterifying an acyl-group to the sn-2 position of the glycerol backbone. PA is then transferred to the inner mitochondrial membrane to continue cardiolipin synthesis. Fourth, magnesium-dependent phosphatidate cytidylyltransferase catalyzes the conversion of PA into CDP-diacylglycerol. Fifth, CDP-diacylglycerol--glycerol-3-phosphate 3-phosphatidyltransferase synthesizes phosphatidylglycerophosphate (PGP). Sixth, phosphatidylglycerophosphatase and protein-tyrosine phosphatase dephosphorylates PGP to form phosphatidylglycerol (PG). Last, cardiolipin synthase catalyzes the synthesis of cardiolipin by transferring a phosphatidyl group from a second CDP-diacylglycerol to PG. It requires a divalent metal cation cofactor.

Reactions among these elements:
1. Dihydroxyacetone phosphate + NADH => Glycerol 3-phosphate + NAD; catalysed by Glycerol-3-phosphate dehydrogenase [NAD(+)], cytoplasmic (GPD1)
2. Isopentadecanoyl-CoA + Glycerol 3-phosphate => Coenzyme A + LysoPA(i-15:0/0:0); catalysed by Glycerol-3-phosphate acyltransferase

Proteins:
Glycerol-3-phosphate dehydrogenase [NAD(+)], cytoplasmic (GPD1, P21695); 1-Acyl-sn-glycerol-3-phosphate acyltransferase epsilon (AGPAT5, Q9NUQ2); Phosphatidate cytidylyltransferase 2 (CDS2, O95674); CDP-diacylglycerol--glycerol-3-phosphate 3-phosphatidyltransferase, mitochondrial (PGS1, Q32NB8); Phosphatidylglycerophosphatase and protein-tyrosine phosphatase 1 (PTPMT1, Q8WUK0); Cardiolipin synthase (CRLS1, Q9UJA2); Glycerol-3-phosphate acyltransferase

Genes in the diagram:
GPAM

Metabolites:
(9Z,11Z)-Octadecadienoyl-CoA; CDP-DG(i-15:0/18:2(9Z,11Z)); Coenzyme A; Cytidine monophosphate; Cytidine triphosphate; Dihydroxyacetone phosphate; Glycerol 3-phosphate; Hydrogen Ion; Isopentadecanoyl-CoA; LysoPA(i-15:0/0:0); NAD; NADH; PG(16:0/16:0); Phosphate; Pyrophosphate; Water

References:
PMID 16678169, PMID 21173190, PMID 22409430, PMID 18238778, PMID 16460752, PMID 24549054, PMID 7772607, PMID 14702039, PMID 17974005